One subsystem of Lactobacillus fructivorans KCTC 3543 DSM 20203 (ModelSEED/AGORA2_models), a genome-scale metabolic model of Fructilactobacillus fructivorans: 5 reactions and 3 genes.
The model file names no subsystems; reactions are grouped by the subsystem or pathway that their identifiers have in BiGG, VMH, KEGG or MetaCyc, so a group may be only a fragment of its pathway.

- R R 2 3 Butanediol + NAD+ ⇌ (R)-Acetoin + H+ + NADH in the cytoplasm. R R butanediol dehydrogenase (EC 1.1.1.4), encoded by FC73_RS02905.
- (R)-Acetoin + NAD+ → Diacetyl + H+ + NADH in the cytoplasm. acetoin dehydrogenase (EC 1.1.1.5), encoded by FC73_RS02905.
- Acetoacetyl-CoA + H+ + NADPH → (S)-3-hydroxybutanoyl-CoA(4-) + NADP+ in the cytoplasm. acetoacetyl-CoA reductase reversible, encoded by FC73_RS04020.
- H2O + NAD+ + Succinic semialdehyde ⇌ 2 H+ + NADH + Succinate in the cytoplasm. succinate-semialdehyde dehydrogenase (NAD), reversible (EC 1.2.1.16, 1.2.1.24), encoded by FC73_RS06655.
- H2O + NADP+ + Succinic semialdehyde ⇌ 2 H+ + NADPH + Succinate in the cytoplasm. succinate-semialdehyde dehydrogenase (NADP), reversible (EC 1.2.1.16), encoded by FC73_RS06655.

Subsystem: Butanoate metabolism